UTP and CTP dephosphorylation I in an organism or community that the file does not name
Subsystem of GCA_000828055.2 (dienerlab/2026_strain_course), a genome-scale metabolic model of an organism or community that the file does not name. It holds 36 reactions and 26 genes.

1. ATP phosphohydrolase (protein-secreting) (rxn00062_c0), EC 7.6.2.2
   H2O + ATP -> Phosphate + H+ + ADP  (cytosol)
   Genes: CP010523_2_5075 or CP010523_2_1892 or CP010523_2_2116 or CP010523_2_2295 or CP010523_2_299 or CP010523_2_3072 or CP010523_2_3243 or CP010523_2_3488 or CP010523_2_3606 or CP010523_2_3956 or CP010523_2_3970 or CP010523_2_3971 or CP010523_2_4566 or CP010523_2_4782 or CP010523_2_4816 or CP010523_2_5084 or CP010523_2_853

2. UDP phosphohydrolase (rxn00116_c0), EC 3.6.1.5
   H2O + UDP -> Phosphate + 2 H+ + UMP  (cytosol)
   Genes: CP010523_2_3072

3. Uridine 5'-monophosphate phosphohydrolase (rxn00708_c0), EC 3.1.3.5
   H2O + UMP -> Phosphate + Uridine  (cytosol)
   Genes: CP010523_2_340 or CP010523_2_3675 or CP010523_2_3921 or CP010523_2_4054 or CP010523_2_4405 or CP010523_2_990

4. UTP phosphohydrolase (rxn00120_c0), EC 3.6.1.5
   H2O + UTP -> Phosphate + H+ + UDP  (cytosol)
   Genes: CP010523_2_3072

5. Adenosine 5'-monophosphate phosphohydrolase (rxn00132_c0), EC 3.1.3.5
   H2O + AMP -> Phosphate + Adenosine  (cytosol)
   Genes: CP010523_2_340 or CP010523_2_3675 or CP010523_2_3921 or CP010523_2_4054 or CP010523_2_4405 or CP010523_2_990

6. GDP phosphohydrolase (rxn00236_c0), EC 3.6.1.5
   H2O + GDP -> Phosphate + 2 H+ + GMP  (cytosol)
   Genes: CP010523_2_3072

7. Guanosine 5'-monophosphate phosphohydrolase (rxn00913_c0), EC 3.1.3.5
   H2O + GMP -> Phosphate + Guanosine  (cytosol)
   Genes: CP010523_2_340 or CP010523_2_3675 or CP010523_2_3921 or CP010523_2_4054 or CP010523_2_4405 or CP010523_2_990

8. GTP phosphohydrolase (vesicle-releasing) (rxn00241_c0), EC 3.6.1.5
   H2O + GTP -> Phosphate + H+ + GDP  (cytosol)
   Genes: CP010523_2_3072

9. Cytidine-5'-monophosphate phosphohydrolase (rxn00363_c0), EC 3.1.3.5
   H2O + CMP -> Phosphate + Cytidine  (cytosol)
   Genes: CP010523_2_340 or CP010523_2_3675 or CP010523_2_3921 or CP010523_2_4054 or CP010523_2_4405 or CP010523_2_990

10. UTP:ammonia ligase(ADP-forming) (rxn00410_c0), EC 6.3.4.2
   NH3 + ATP + UTP -> Phosphate + 2 H+ + ADP + CTP  (cytosol)
   Genes: CP010523_2_972

11. CTP phosphohydrolase (rxn00408_c0), EC 3.6.1.5
   H2O + CTP -> Phosphate + H+ + CDP  (cytosol)
   Genes: CP010523_2_3072

12. CDP phosphohydrolase (rxn00366_c0), EC 3.6.1.5
   H2O + CDP -> Phosphate + 2 H+ + CMP  (cytosol)
   Genes: CP010523_2_3072

13. UTP:L-glutamine amido-ligase (ADP-forming) (rxn00412_c0), EC 6.3.4.2
   H2O + ATP + L-Glutamine + UTP -> Phosphate + 2 H+ + ADP + L-Glutamate + CTP  (cytosol)
   Genes: CP010523_2_972

14. Thiamin diphosphate phosphohydrolase (rxn00436_c0), EC 3.6.1.15
   H2O + TPP -> Phosphate + 2 H+ + Thiamine phosphate  (cytosol)

15. ITP phosphohydrolase (rxn00513_c0), EC 3.6.1.5
   H2O + ITP -> Phosphate + H+ + IDP  (cytosol)
   Genes: CP010523_2_3072

16. IDP phosphohydrolase (rxn00706_c0), EC 3.6.1.5
   H2O + IDP -> Phosphate + 2 H+ + IMP  (cytosol)
   Genes: CP010523_2_3072

17. Inosine 5'-monophosphate phosphohydrolase (rxn00831_c0), EC 3.1.3.5
   H2O + IMP -> Phosphate + Inosine  (cytosol)
   Genes: CP010523_2_340 or CP010523_2_3675 or CP010523_2_3921 or CP010523_2_4054 or CP010523_2_4405 or CP010523_2_990

18. 2'-Deoxyguanosine 5'-monophosphate phosphohydrolase (rxn01445_c0), EC 3.1.3.5
   H2O + dGMP -> Phosphate + Deoxyguanosine  (cytosol)
   Genes: CP010523_2_340 or CP010523_2_3675 or CP010523_2_3921 or CP010523_2_4054 or CP010523_2_4405 or CP010523_2_990

19. 2'-Deoxyadenosine 5'-monophosphate phosphohydrolase (rxn01507_c0), EC 3.1.3.5
   H2O + dAMP -> Phosphate + Deoxyadenosine  (cytosol)
   Genes: CP010523_2_340 or CP010523_2_3675 or CP010523_2_3921 or CP010523_2_4054 or CP010523_2_4405 or CP010523_2_990

20. dTDP phosphohydrolase (rxn01511_c0), EC 3.6.1.5
   H2O + dTDP -> Phosphate + 2 H+ + dTMP  (cytosol)
   Genes: CP010523_2_3072

21. Thymidylate 5'-phosphohydrolase (rxn01145_c0), EC 3.1.3.5
   H2O + dTMP -> Phosphate + Thymidine  (cytosol)
   Genes: CP010523_2_340 or CP010523_2_3675 or CP010523_2_3921 or CP010523_2_4054 or CP010523_2_4405 or CP010523_2_990

22. 2'-Deoxyuridine 5'-monophosphate phosphohydrolase (rxn01521_c0), EC 3.1.3.5
   H2O + dUMP -> Phosphate + Deoxyuridine  (cytosol)
   Genes: CP010523_2_340 or CP010523_2_3675 or CP010523_2_3921 or CP010523_2_4054 or CP010523_2_4405 or CP010523_2_990

23. NTP phosphohydrolase (rxn01666_c0), EC 3.6.1.15
   H2O + NTP -> Phosphate + H+ + NDP  (cytosol)

24. Nicotinamide ribonucleotide phosphohydrolase (rxn01670_c0), EC 3.1.3.5
   H2O + Nicotinamide ribonucleotide -> Phosphate + N-Ribosylnicotinamide  (cytosol)
   Genes: CP010523_2_340 or CP010523_2_3675 or CP010523_2_3921 or CP010523_2_4054 or CP010523_2_4405 or CP010523_2_990

25. dUTP nucleotidohydrolase (rxn01677_c0), EC 3.6.1.15
   H2O + dUTP -> Phosphate + H+ + dUDP  (cytosol)

26. Xanthosine 5'-phosphate phosphohydrolase (rxn01961_c0), EC 3.1.3.5
   H2O + XMP -> Phosphate + Xanthosine  (cytosol)
   Genes: CP010523_2_340 or CP010523_2_3675 or CP010523_2_3921 or CP010523_2_4054 or CP010523_2_4405 or CP010523_2_990

27. Nicotinate D-ribonucleotide phosphohydrolase (rxn02400_c0), EC 3.1.3.5
   H2O + Nicotinate ribonucleotide -> Phosphate + Nicotinate D-ribonucleoside  (cytosol)
   Genes: CP010523_2_340 or CP010523_2_3675 or CP010523_2_3921 or CP010523_2_4054 or CP010523_2_4405 or CP010523_2_990

28. 5'-ribonucleotide phosphohydrolase (rxn05050_c0), EC 3.1.3.5
   H2O + 5'-Ribonucleotide -> Phosphate + H+ + Ribonucleoside  (cytosol)
   Genes: CP010523_2_340 or CP010523_2_3675 or CP010523_2_3921 or CP010523_2_4054 or CP010523_2_4405 or CP010523_2_990

29. 5'-nucleotidase (dIMP) (rxn09010_c0), EC 3.1.3.5
   H2O + dIMP -> Phosphate + Deoxyinosine  (cytosol)
   Genes: CP010523_2_340 or CP010523_2_3675 or CP010523_2_3921 or CP010523_2_4054 or CP010523_2_4405 or CP010523_2_990

30. nucleoside-triphosphatase (dITP) (rxn09011_c0), EC 3.6.1.15
   H2O + dITP -> Phosphate + H+ + dIDP  (cytosol)

31. nucleoside-triphosphatase (XTP) (rxn09012_c0), EC 3.6.1.15
   H2O + XTP -> Phosphate + H+ + XDP  (cytosol)

32. nucleoside triphosphate phosphohydrolase (rxn09516_c0), EC 3.6.1.15
   H2O + dGTP -> Phosphate + H+ + dGDP  (cytosol)

33. nucleoside triphosphate phosphohydrolase (rxn10583_c0), EC 3.6.1.15
   H2O + dATP -> Phosphate + H+ + dADP  (cytosol)

34. nucleoside triphosphate phosphohydrolase (rxn10584_c0), EC 3.6.1.15
   H2O + dCTP -> Phosphate + H+ + dCDP  (cytosol)

35. dCDP nucleotidohydrolase (rxn01221_c0), EC 3.6.1.9, 3.6.1.12, 3.6.1.65
   H2O + dCDP -> Phosphate + 2 H+ + dCMP  (cytosol)
   Genes: CP010523_2_1453 or CP010523_2_449

36. 2'-Deoxycytidine 5'-monophosphate phosphohydrolase (rxn01218_c0), EC 3.1.3.5
   H2O + dCMP -> Phosphate + Deoxycytidine  (cytosol)
   Genes: CP010523_2_340 or CP010523_2_3675 or CP010523_2_3921 or CP010523_2_4054 or CP010523_2_4405 or CP010523_2_990

Genes: CP010523_2_5075, CP010523_2_1892, CP010523_2_2116, CP010523_2_2295, CP010523_2_299, CP010523_2_3072, CP010523_2_3243, CP010523_2_3488, CP010523_2_3606, CP010523_2_3956, CP010523_2_3970, CP010523_2_3971, CP010523_2_4566, CP010523_2_4782, CP010523_2_4816, CP010523_2_5084, CP010523_2_853, CP010523_2_340, CP010523_2_3675, CP010523_2_3921, CP010523_2_4054, CP010523_2_4405, CP010523_2_990, CP010523_2_972, CP010523_2_1453, CP010523_2_449